839.0 (lanl/friendlyNets): Glycolysis / Gluconeogenesis
Organism: Xylanibacter ruminicola
13 reactions and 15 genes.
The model file names no subsystems; reactions are grouped by the subsystem or pathway that their identifiers have in BiGG, VMH, KEGG or MetaCyc, so a group may be only a fragment of its pathway.

reaction | equation | compartment | EC | gene rule | PMID
ATP:oxaloacetate carboxy-lyase (transphosphorylating;phosphoenolpyruvate-forming) | Oxaloacetate + ATP → CO2 + Phosphoenolpyruvate + ADP | cytosol | 4.1.1.49 | QVJ79957.1 | -
2-phospho-D-glycerate hydro-lyase (phosphoenolpyruvate-forming) | 2-Phospho-D-glycerate ⇌ H2O + Phosphoenolpyruvate | cytosol | 4.2.1.11 | QVJ81036.1 | -
ATP:pyruvate 2-O-phosphotransferase | Pyruvate + ATP → ADP + Phosphoenolpyruvate + H+ | cytosol | 2.7.1.40 | QVJ81377.1 | -
D-Glyceraldehyde-3-phosphate:NAD+ oxidoreductase(phosphorylating) | NAD + Phosphate + Glyceraldehyde3-phosphate ⇌ 1,3-Bisphospho-D-glycerate + NADH + H+ | cytosol | 1.2.1.12, 1.2.1.59 | QVJ80473.1 | -
ATP:3-phospho-D-glycerate 1-phosphotransferase | ATP + 3-Phosphoglycerate ⇌ ADP + 1,3-Bisphospho-D-glycerate | cytosol | 2.7.2.3 | QVJ80509.1 | -
Acetaldehyde:NAD+ oxidoreductase | Acetaldehyde + H2O + NAD → NADH + Acetate + 2 H+ | cytosol | 1.2.1.3, 1.2.1.5 | QVJ79698.1 | -
Acetate:CoA ligase (ADP-forming) | Acetate + ATP + CoA → ADP + Phosphate + Acetyl-CoA | cytosol | 6.2.1.13 | QVJ81814.1 | -
Acetate:CoA ligase (AMP-forming) | ATP + CoA + Acetate → PPi + AMP + Acetyl-CoA + H+ | cytosol | 6.2.1.1 | QVJ80024.1 | -
beta-D-Glucose 6-phosphate ketol-isomerase | beta-D-Glucose 6-phosphate ⇌ D-fructose-6-phosphate | cytosol | 5.3.1.9 | QVJ80371.1 | -
2-Phospho-D-glycerate 2,3-phosphomutase | 2-Phospho-D-glycerate ⇌ 3-Phosphoglycerate | cytosol | 5.4.2.1, 5.4.2.11, 5.4.2.12 | QVJ79890.1 | -
pyruvate:thiamin diphosphate acetaldehydetransferase (decarboxylating) | TPP + Pyruvate + H+ → 2-Hydroxyethyl-ThPP + CO2 | cytosol | 1.2.4.1, 2.2.1.6, 4.1.1.1 | QVJ81061.1 and QVJ82168.1 | -
alpha-D-Glucose 1-phosphate 1,6-phosphomutase | Glucose-1-phosphate ⇌ D-glucose-6-phosphate | cytosol | 5.4.2.2, 5.4.2.5 | QVJ81069.1 | -
D-glucose 1-epimerase | D-Glucose ⇌ beta-D-Glucose | cytosol | 5.1.3.3 | QVJ81599.1 or QVJ81596.1 | -

Genes: QVJ79957.1, QVJ81814.1, QVJ81377.1, QVJ80473.1, QVJ79698.1, QVJ80371.1, QVJ80509.1, QVJ79890.1, QVJ81061.1, QVJ82168.1, QVJ81036.1, QVJ80024.1, QVJ81069.1, QVJ81599.1, QVJ81596.1